Cardiolipin Biosynthesis CL(20:2(11Z,14Z)/22:6(4Z,7Z,10Z,13Z,16Z,19Z)/18:1(9Z)/22:5(4Z,7Z,10Z,13Z,16Z)) (SMP0343334)

Organism: Mus musculus
Category: Metabolite Pathway / Metabolic

Description:
Cardiolipin (CL) is an important component of the inner mitochondrial membrane where it constitutes about 20% of the total lipid composition. It is essential for the optimal function of numerous enzymes that are involved in mitochondrial energy metabolism (Wikipedia). Cardiolipin biosynthesis occurs mainly in the mitochondria, but there also exists an alternative synthesis route for CDP-diacylglycerol that takes place in the endoplasmic reticulum. This second route may supplement this pathway. All membrane-localized enzymes are coloured dark green in the image. First, dihydroxyacetone phosphate (or glycerone phosphate) from glycolysis is used by the cytosolic enzyme glycerol-3-phosphate dehydrogenase [NAD(+)] to synthesize sn-glycerol 3-phosphate. Second, the mitochondrial outer membrane enzyme glycerol-3-phosphate acyltransferase esterifies an acyl-group to the sn-1 position of sn-glycerol 3-phosphate to form 1-acyl-sn-glycerol 3-phosphate (lysophosphatidic acid or LPA). Third, the enzyme 1-acyl-sn-glycerol-3-phosphate acyltransferase converts LPA into phosphatidic acid (PA or 1,2-diacyl-sn-glycerol 3-phosphate) by esterifying an acyl-group to the sn-2 position of the glycerol backbone. PA is then transferred to the inner mitochondrial membrane to continue cardiolipin synthesis. Fourth, magnesium-dependent phosphatidate cytidylyltransferase catalyzes the conversion of PA into CDP-diacylglycerol. Fifth, CDP-diacylglycerol--glycerol-3-phosphate 3-phosphatidyltransferase synthesizes phosphatidylglycerophosphate (PGP). Sixth, phosphatidylglycerophosphatase and protein-tyrosine phosphatase dephosphorylates PGP to form phosphatidylglycerol (PG). Last, cardiolipin synthase catalyzes the synthesis of cardiolipin by transferring a phosphatidyl group from a second CDP-diacylglycerol to PG. It requires a divalent metal cation cofactor.

References:
PMID 3027100, PMID 3755721, PMID 3015943, PMID 1721057, PMID 16682971, PMID 16141072